Microbial metabolism in diverse environments - Caldicellulosiruptor morganii
KEGG pathway cmor01120
Organism: Caldicellulosiruptor morganii (Prokaryotes > Bacteria > other Bacillota > Caldicellulosiruptor)
The steps and any description are KEGG's general ones. This genome's genes are matched to them by orthology.
Class: Pathway map

Pentose phosphate pathway, non-oxidative phase, fructose-6P => ribose-5P (module M00007, complete in this genome):
Step 1: D-Fructose 6-phosphate + D-Glyceraldehyde 3-phosphate <=> D-Erythrose 4-phosphate + D-Xylulose 5-phosphate (R01067, EC 2.2.1.1). Catalysed by transketolase: OTK00_001852, OTK00_001853.
Step 2: D-Erythrose 4-phosphate + D-Fructose 6-phosphate <=> Sedoheptulose 7-phosphate + D-Glyceraldehyde 3-phosphate. Sedoheptulose 7-phosphate + D-Glyceraldehyde 3-phosphate <=> D-Erythrose 4-phosphate + D-Fructose 6-phosphate (R08575, EC 2.2.1.2). Catalysed by transaldolase: fsa (OTK00_001070).
Step 3: Sedoheptulose 7-phosphate + D-Glyceraldehyde 3-phosphate <=> D-Ribose 5-phosphate + D-Xylulose 5-phosphate (R01641, EC 2.2.1.1). Catalysed by transketolase: OTK00_001852, OTK00_001853.
Step 4: D-Xylulose 5-phosphate <=> D-Ribulose 5-phosphate. D-Ribulose 5-phosphate <=> D-Xylulose 5-phosphate (R01529, EC 5.1.3.1). Catalysed by ribulose-phosphate 3-epimerase: rpe (OTK00_001029).
Step 5: D-Ribulose 5-phosphate <=> D-Ribose 5-phosphate. D-Ribose 5-phosphate <=> D-Ribulose 5-phosphate (R01056, EC 5.3.1.6). Catalysed by ribose 5-phosphate isomerase B: rpiB (OTK00_002033).

Phosphate acetyltransferase-acetate kinase pathway, acetyl-CoA => acetate (module M00579, complete in this genome):
Step 1: Acetyl-CoA <=> Acetyl phosphate. Acetyl-CoA + Orthophosphate <=> CoA + Acetyl phosphate (R00230, EC 2.3.1.8). Catalysed by phosphate acetyltransferase: pta (OTK00_001065).
Step 2: Acetyl phosphate <=> Acetate. ATP + Acetate <=> ADP + Acetyl phosphate (R00315, EC 2.7.2.1). Catalysed by acetate kinase: OTK00_001066.

Reductive pentose phosphate cycle (Calvin cycle) (module M00165, partly present):
Step 1: CO2 + D-Ribulose 1,5-bisphosphate <=> 3-Phospho-D-glycerate. Reaction R00024. No gene is listed for this step.
Step 2: 3-Phospho-D-glycerate <=> 3-Phospho-D-glyceroyl phosphate. ATP + 3-Phospho-D-glycerate <=> ADP + 3-Phospho-D-glyceroyl phosphate (R01512, EC 2.7.2.3). Catalysed by phosphoglycerate kinase: tpiA (OTK00_001149).
Step 3: 3-Phospho-D-glyceroyl phosphate <=> D-Glyceraldehyde 3-phosphate. D-Glyceraldehyde 3-phosphate + Orthophosphate + NAD+ <=> 3-Phospho-D-glyceroyl phosphate + NADH + H+ (R01061, EC 1.2.1.12). Catalysed by glyceraldehyde 3-phosphate dehydrogenase (phosphorylating): gap (OTK00_001148).
Step 4: D-Glyceraldehyde 3-phosphate <=> Glycerone phosphate (R01015, EC 5.3.1.1). Catalysed by triosephosphate isomerase (TIM): tpiA.
Step 5: D-Glyceraldehyde 3-phosphate + Glycerone phosphate <=> D-Fructose 1,6-bisphosphate. D-Fructose 1,6-bisphosphate <=> Glycerone phosphate + D-Glyceraldehyde 3-phosphate (R01068, EC 4.1.2.13). Catalysed by fructose-bisphosphate aldolase, class II: fba (OTK00_002044).
Step 6: D-Fructose 1,6-bisphosphate <=> D-Fructose 6-phosphate. Reaction R00762. No gene is listed for this step.
Step 7: D-Fructose 6-phosphate + D-Glyceraldehyde 3-phosphate <=> D-Erythrose 4-phosphate + D-Xylulose 5-phosphate. Reaction R01067 (OTK00_001852, OTK00_001853), as in step 1 of module M00007.
Step 8: D-Erythrose 4-phosphate + Glycerone phosphate <=> Sedoheptulose 1,7-bisphosphate. Sedoheptulose 1,7-bisphosphate <=> Glycerone phosphate + D-Erythrose 4-phosphate (R01829, EC 4.1.2.13). Catalysed by fructose-bisphosphate aldolase, class II: fba.
Step 9: From the product of step 7: D-Erythrose 4-phosphate + D-Fructose 6-phosphate <=> Sedoheptulose 7-phosphate + D-Glyceraldehyde 3-phosphate. Reaction R08575 (fsa), as in step 2 of module M00007.
Step 10: From the product of step 8: Sedoheptulose 1,7-bisphosphate <=> Sedoheptulose 7-phosphate. Reaction R01845. No gene is listed for this step.
Step 11: Sedoheptulose 7-phosphate + D-Glyceraldehyde 3-phosphate <=> D-Ribose 5-phosphate + D-Xylulose 5-phosphate. Reaction R01641 (OTK00_001852, OTK00_001853), as in step 3 of module M00007.
Step 12: D-Ribose 5-phosphate <=> D-Ribulose 5-phosphate. Reaction R01056 (rpiB), as in step 5 of module M00007.
Step 13: From the product of step 11: D-Xylulose 5-phosphate <=> D-Ribulose 5-phosphate. Reaction R01529 (rpe), as in step 4 of module M00007.
Step 14: D-Ribulose 5-phosphate <=> D-Ribulose 1,5-bisphosphate. Reaction R01523. No gene is listed for this step.

Pentose phosphate pathway (Pentose phosphate cycle) (module M00004, partly present):
Step 1: beta-D-Glucose 6-phosphate <=> D-Glucono-1,5-lactone 6-phosphate. Reaction R02736 or R10907. No gene is listed for this step.
Step 2: D-Glucono-1,5-lactone 6-phosphate <=> 6-Phospho-D-gluconate. Reaction R02035. No gene is listed for this step.
Step 3: 6-Phospho-D-gluconate <=> D-Ribulose 5-phosphate. Reaction R01528 or R10221. No gene is listed for this step.
Step 4: D-Ribulose 5-phosphate <=> D-Xylulose 5-phosphate. Reaction R01529 (rpe), as in step 4 of module M00007.
Step 5: From the product of step 3: D-Ribulose 5-phosphate <=> D-Ribose 5-phosphate. Reaction R01056 (rpiB), as in step 5 of module M00007.
Step 6: D-Ribose 5-phosphate + D-Xylulose 5-phosphate <=> Sedoheptulose 7-phosphate + D-Glyceraldehyde 3-phosphate. Reaction R01641 (OTK00_001852, OTK00_001853), as in step 3 of module M00007.
Step 7: Sedoheptulose 7-phosphate + D-Glyceraldehyde 3-phosphate <=> D-Erythrose 4-phosphate + D-Fructose 6-phosphate. Reaction R08575 (fsa), as in step 2 of module M00007.
Step 8: D-Erythrose 4-phosphate + D-Xylulose 5-phosphate <=> D-Fructose 6-phosphate + D-Glyceraldehyde 3-phosphate. Reaction R01067 (OTK00_001852, OTK00_001853), as in step 1 of module M00007.
Step 9: D-Fructose 6-phosphate <=> alpha-D-Glucose 6-phosphate. alpha-D-Glucose 6-phosphate <=> D-Fructose 6-phosphate (R13199, EC 5.3.1.9). Catalysed by glucose/mannose-6-phosphate isomerase: OTK00_002046.
Step 10: alpha-D-Glucose 6-phosphate <=> beta-D-Glucose 6-phosphate (R02739, EC 5.3.1.9). Catalysed by glucose/mannose-6-phosphate isomerase: OTK00_002046.

Semi-phosphorylative Entner-Doudoroff pathway, gluconate => glycerate-3P (module M00308, partly present):
Step 1: D-Gluconic acid <=> 2-Dehydro-3-deoxy-D-gluconate. Reaction R01538. No gene is listed for this step.
Step 2: 2-Dehydro-3-deoxy-D-gluconate <=> 2-Dehydro-3-deoxy-6-phospho-D-gluconate. ATP + 2-Dehydro-3-deoxy-D-gluconate <=> ADP + 2-Dehydro-3-deoxy-6-phospho-D-gluconate (R01541, EC 2.7.1.45). Catalysed by 2-dehydro-3-deoxygluconokinase: OTK00_000284.
Step 3: 2-Dehydro-3-deoxy-6-phospho-D-gluconate <=> D-Glyceraldehyde 3-phosphate + Pyruvate (R05605, EC 4.1.2.14). Catalysed by 2-dehydro-3-deoxyphosphogluconate aldolase / (4S)-4-hydroxy-2-oxoglutarate aldolase: OTK00_000283.
Step 4: D-Glyceraldehyde 3-phosphate <=> 3-Phospho-D-glyceroyl phosphate. Reaction R01061 (gap), as in step 3 of module M00165.
Step 5: 3-Phospho-D-glyceroyl phosphate <=> 3-Phospho-D-glycerate. Reaction R01512 (tpiA), as in step 2 of module M00165.

Further reactions:
- Fumarate <=> (S)-Malate. (S)-Malate <=> Fumarate + H2O (R01082, EC 4.2.1.2). Catalysed by fumarate hydratase subunit alpha: OTK00_002397; fumarate hydratase subunit beta: OTK00_000413.
- Acetyl-CoA <=> Pyruvate. 2 Reduced ferredoxin + Acetyl-CoA + CO2 + 2 H+ <=> 2 Oxidized ferredoxin + Pyruvate + CoA (R01196, EC 1.2.7.1, 1.2.7.11). Catalysed by pyruvate ferredoxin oxidoreductase alpha subunit: OTK00_000906, porA (OTK00_001710); pyruvate ferredoxin oxidoreductase beta subunit: OTK00_001709; pyruvate ferredoxin oxidoreductase delta subunit: OTK00_001711; pyruvate ferredoxin oxidoreductase gamma subunit: OTK00_000905, OTK00_001712; 2-oxoglutarate/2-oxoacid ferredoxin oxidoreductase subunit alpha: OTK00_001616; 2-oxoglutarate/2-oxoacid ferredoxin oxidoreductase subunit beta: OTK00_001615.
- Pyruvate <=> Phosphoenolpyruvate. ATP + Pyruvate + Orthophosphate <=> AMP + Phosphoenolpyruvate + Diphosphate (R00206, EC 2.7.9.1). Catalysed by pyruvate, orthophosphate dikinase: ppdK (OTK00_001146).
- Succinyl-CoA <=> 2-Oxoglutarate. 2 Reduced ferredoxin + Succinyl-CoA + CO2 + 2 H+ <=> 2 Oxidized ferredoxin + 2-Oxoglutarate + CoA (R01197, EC 1.2.7.11, 1.2.7.3). Catalysed by 2-oxoglutarate/2-oxoacid ferredoxin oxidoreductase subunit alpha: OTK00_001616; 2-oxoglutarate/2-oxoacid ferredoxin oxidoreductase subunit beta: OTK00_001615; 2-oxoglutarate ferredoxin oxidoreductase subunit delta: OTK00_001617; 2-oxoglutarate ferredoxin oxidoreductase subunit gamma: OTK00_001614.
- Isocitrate <=> cis-Aconitate. Isocitrate <=> cis-Aconitate + H2O (R01900, EC 4.2.1.3). Catalysed by aconitate hydratase: OTK00_000440.
- cis-Aconitate <=> Citrate. Citrate <=> cis-Aconitate + H2O (R01325, EC 4.2.1.3). Catalysed by aconitate hydratase: OTK00_000440.
- Oxaloacetate + Acetyl-CoA <=> Citrate. Citrate + CoA <=> Acetyl-CoA + H2O + Oxaloacetate (R00351, EC 2.3.3.3). Catalysed by citrate (Re)-synthase: OTK00_000421, OTK00_000436, OTK00_000473.
- 2-Oxoglutarate <=> L-Glutamate. L-Glutamate + NADP+ + H2O <=> 2-Oxoglutarate + Ammonia + NADPH + H+ (R00248, EC 1.4.1.13). Catalysed by glutamate synthase (NADPH) small chain: gltA (OTK00_002021).
- Glycine <=> L-Serine. 5,10-Methylenetetrahydrofolate + Glycine + H2O <=> Tetrahydrofolate + L-Serine (R00945, EC 2.1.2.1). Catalysed by glycine hydroxymethyltransferase: OTK00_001042.
- D-Glycerate <=> 2-Phospho-D-glycerate. D-Glycerate + ATP <=> 2-Phospho-D-glycerate + ADP (R08572, EC 2.7.1.165). Catalysed by glycerate 2-kinase: OTK00_001864.
- 2-Phospho-D-glycerate <=> Phosphoenolpyruvate. 2-Phospho-D-glycerate <=> Phosphoenolpyruvate + H2O (R00658, EC 4.2.1.11). Catalysed by enolase 1/2/3: eno (OTK00_001151), eno (OTK00_001206), eno (OTK00_001232).
- Phenylacetic acid <=> Phenylacetyl-CoA. ATP + Phenylacetic acid + CoA <=> AMP + Diphosphate + Phenylacetyl-CoA (R02539, EC 6.2.1.30). Catalysed by phenylacetate-CoA ligase: OTK00_001005, OTK00_001049, OTK00_001052.
- CO2 <=> Formylmethanofuran. Formylmethanofuran + 2 Oxidized ferredoxin + H2O <=> Methanofuran + 2 Reduced ferredoxin + CO2 + 2 H+ (R03015, EC 1.2.7.12). Catalysed by formylmethanofuran dehydrogenase subunit E: OTK00_000133.
- CO2 <=> CO. CO + H2O + 2 Oxidized ferredoxin <=> CO2 + 2 Reduced ferredoxin + 2 H+ (R07157, EC 1.2.7.4). Catalysed by anaerobic carbon-monoxide dehydrogenase iron sulfur subunit: OTK00_000295, OTK00_000331, OTK00_000673.
- Formate + Tetrahydrofolate <=> 10-Formyltetrahydrofolate. Tetrahydrofolate + Formate + ATP <=> ADP + Orthophosphate + 10-Formyltetrahydrofolate (R00943, EC 6.3.4.3). Catalysed by formate--tetrahydrofolate ligase: OTK00_002006.
- 10-Formyltetrahydrofolate <=> 5,10-Methenyltetrahydrofolate. 5,10-Methenyltetrahydrofolate + H2O <=> 10-Formyltetrahydrofolate + H+ (R01655, EC 3.5.4.9). Catalysed by methylenetetrahydrofolate dehydrogenase (NADP+) / methenyltetrahydrofolate cyclohydrolase: folD (OTK00_000981).
- 5,10-Methenyltetrahydrofolate <=> 5,10-Methylenetetrahydrofolate. 5,10-Methylenetetrahydrofolate + NADP+ <=> 5,10-Methenyltetrahydrofolate + NADPH (R01220, EC 1.5.1.5). Catalysed by methylenetetrahydrofolate dehydrogenase (NADP+) / methenyltetrahydrofolate cyclohydrolase: folD.
- 5,10-Methylenetetrahydrofolate <=> 5-Methyltetrahydrofolate. 5-Methyltetrahydrofolate + NAD+ <=> 5,10-Methylenetetrahydrofolate + NADH + H+ (R07168, EC 1.5.1.54). Catalysed by methionine synthase / methylenetetrahydrofolate reductase (NADH): OTK00_002065.
- (2R)-O-Phospho-3-sulfolactate <=> (2R)-3-Sulfolactate. (2R)-O-Phospho-3-sulfolactate + H2O <=> (2R)-3-Sulfolactate + Orthophosphate (R05789, EC 3.1.3.71). Catalysed by 2-phosphosulfolactate phosphatase: OTK00_000139.
- D-Glyceraldehyde <=> D-Glycerate. D-Glyceraldehyde + H2O + Oxidized ferredoxin <=> D-Glycerate + H+ + Reduced ferredoxin (R08571, EC 1.2.7.5). Catalysed by aldehyde:ferredoxin oxidoreductase: OTK00_000674.
- L-Aspartate <=> 4-Phospho-L-aspartate. ATP + L-Aspartate <=> ADP + 4-Phospho-L-aspartate (R00480, EC 2.7.2.4). Catalysed by aspartate kinase: OTK00_000695.
- 4-Phospho-L-aspartate <=> L-Aspartate 4-semialdehyde. L-Aspartate 4-semialdehyde + Orthophosphate + NADP+ <=> 4-Phospho-L-aspartate + NADPH + H+ (R02291, EC 1.2.1.11). Catalysed by aspartate-semialdehyde dehydrogenase: OTK00_001577.
- D-Galacturonate <=> D-Tagaturonate (R01983, EC 5.3.1.12). Catalysed by glucuronate isomerase: uxaC (OTK00_001152), uxaC (OTK00_001207), uxaC (OTK00_001233).
- D-Fructose 6-phosphate <=> D-Fructose 1,6-bisphosphate. ATP + D-Fructose 6-phosphate <=> ADP + D-Fructose 1,6-bisphosphate (R00756, EC 2.7.1.11). Catalysed by 6-phosphofructokinase 1: pfkA (OTK00_001365); ATP-dependent phosphofructokinase / diphosphate-dependent phosphofructokinase: OTK00_000793.
- (Z)-But-2-ene-1,2,3-tricarboxylate <=> (2S,3R)-3-Hydroxybutane-1,2,3-tricarboxylate. (2S,3R)-3-Hydroxybutane-1,2,3-tricarboxylate <=> (Z)-But-2-ene-1,2,3-tricarboxylate + H2O (R04425, EC 4.2.1.99). Catalysed by aconitate hydratase A / 2-methylisocitrate dehydratase: OTK00_000440.
- Acetylene <=> Ethylene. Acetylene + Reduced ferredoxin + 2 H+ + ATP + H2O <=> Ethylene + Oxidized ferredoxin + ADP + Orthophosphate (R05496, EC 1.18.6.1). Catalysed by nitrogenase molybdenum-iron protein alpha chain: OTK00_000429; nitrogenase iron protein NifH: nifH (OTK00_000426); nitrogenase molybdenum-iron protein beta chain: OTK00_000430.
- Pyruvate <=> Phosphoenolpyruvate. ATP + Pyruvate <=> ADP + Phosphoenolpyruvate (R00200, EC 2.7.1.40). Catalysed by pyruvate kinase: pyk (OTK00_001364).
- Oxaloacetate <=> Phosphoenolpyruvate. GTP + Oxaloacetate <=> GDP + Phosphoenolpyruvate + CO2 (R00431, EC 4.1.1.32). Catalysed by phosphoenolpyruvate carboxykinase (GTP): OTK00_000212.
- Oxaloacetate <=> Phosphoenolpyruvate. ITP + Oxaloacetate <=> IDP + Phosphoenolpyruvate + CO2 (R00726, EC 4.1.1.32). Catalysed by phosphoenolpyruvate carboxykinase (GTP): OTK00_000212.
- L-Glutamate <=> L-Glutamine. 2 L-Glutamate + NADP+ <=> L-Glutamine + 2-Oxoglutarate + NADPH + H+ (R00114, EC 1.4.1.13). Catalysed by glutamate synthase (NADPH) small chain: gltA.
- L-Glutamate <=> L-Glutamyl-tRNA(Glu). tRNA(Glu) + L-Glutamate + ATP <=> L-Glutamyl-tRNA(Glu) + Diphosphate + AMP (R05578, EC 6.1.1.17). Catalysed by glutamyl-tRNA synthetase: gltX (OTK00_000964).
- Isocitrate <=> 2-Oxoglutarate. Isocitrate + NAD+ <=> 2-Oxoglutarate + CO2 + NADH + H+ (R00709, EC 1.1.1.41). Catalysed by isocitrate dehydrogenase (NAD+): OTK00_000441.
- 3-Phospho-D-glycerate <=> 3-Phosphonooxypyruvate. 3-Phospho-D-glycerate + NAD+ <=> 3-Phosphonooxypyruvate + NADH + H+ (R01513, EC 1.1.1.95). Catalysed by D-3-phosphoglycerate dehydrogenase / 2-oxoglutarate reductase: serA (OTK00_001906).
- Glycerone phosphate <=> Methylglyoxal. Glycerone phosphate <=> Methylglyoxal + Orthophosphate (R01016, EC 4.2.3.3). Catalysed by methylglyoxal synthase: mgsA (OTK00_001320).
- D-Fructose 6-phosphate <=> D-Fructose 1,6-bisphosphate. Diphosphate + D-Fructose 6-phosphate <=> Orthophosphate + D-Fructose 1,6-bisphosphate (R00764, EC 2.7.1.90). Catalysed by ATP-dependent phosphofructokinase / diphosphate-dependent phosphofructokinase: OTK00_000793.
- D-Ribose 5-phosphate <=> 5-Phospho-alpha-D-ribose 1-diphosphate. ATP + D-Ribose 5-phosphate <=> AMP + 5-Phospho-alpha-D-ribose 1-diphosphate (R01049, EC 2.7.6.1). Catalysed by ribose-phosphate pyrophosphokinase: OTK00_002029.
- Glutaconyl-1-CoA <=> Crotonoyl-CoA. Glutaconyl-1-CoA <=> Crotonoyl-CoA + CO2 (R03028, EC 1.3.8.6, 7.2.4.5). Catalysed by carboxybiotin decarboxylase: OTK00_000156; glutaconyl-CoA/methylmalonyl-CoA decarboxylase subunit gamma: OTK00_000155.
- L-Serine <=> O-Acetyl-L-serine. L-Serine + Acetyl-CoA <=> O-Acetyl-L-serine + CoA (R00586, EC 2.3.1.30). Catalysed by serine O-acetyltransferase: cysE (OTK00_002083).
- Hydrogen sulfide + O-Acetyl-L-serine <=> Acetate + L-Cysteine. O-Acetyl-L-serine + Hydrogen sulfide <=> L-Cysteine + Acetate (R00897, EC 2.5.1.47). Catalysed by cysteine synthase: cysK (OTK00_001458).
- L-Serine <=> 5,10-Methylenetetrahydromethanopterin. L-Serine + 5,6,7,8-Tetrahydromethanopterin <=> 5,10-Methylenetetrahydromethanopterin + Glycine + H2O (R09099, EC 2.1.2.1). Catalysed by glycine hydroxymethyltransferase: OTK00_001042.
- 2-Phospho-D-glycerate <=> 3-Phospho-D-glycerate (R01518, EC 5.4.2.12). Catalysed by 2,3-bisphosphoglycerate-independent phosphoglycerate mutase: gpmI (OTK00_001150).
- alpha-D-Glucose 6-phosphate <=> beta-D-Fructose 6-phosphate (R02740, EC 5.3.1.9). Catalysed by glucose/mannose-6-phosphate isomerase: OTK00_002046.
- Formylmethanofuran <=> Formate. Formylmethanofuran + H2O <=> Formate + Methanofuran (R08060, EC 1.2.7.12). Catalysed by formylmethanofuran dehydrogenase subunit E: OTK00_000133.
- L-Aspartate 4-semialdehyde <=> (2S,4S)-4-Hydroxy-2,3,4,5-tetrahydrodipicolinate. L-Aspartate 4-semialdehyde + Pyruvate <=> (2S,4S)-4-Hydroxy-2,3,4,5-tetrahydrodipicolinate + H2O (R10147, EC 4.3.3.7). Catalysed by 4-hydroxy-tetrahydrodipicolinate synthase: dapA (OTK00_001578).
- Ammonia <=> L-Glutamine. ATP + L-Glutamate + Ammonia <=> ADP + Orthophosphate + L-Glutamine (R00253, EC 6.3.1.2). Catalysed by glutamine synthetase: glnA (OTK00_002022).
- 3'-Phosphoadenylyl sulfate <=> Adenylyl sulfate. 3'-Phosphoadenylyl sulfate + H2O <=> Adenylyl sulfate + Orthophosphate (R00508, EC 3.1.3.7). Catalysed by bifunctional oligoribonuclease and PAP phosphatase NrnA: OTK00_001035.
- Nitrogen <=> Ammonia. 16 ATP + Nitrogen + 8 Reduced ferredoxin + 8 H+ + 16 H2O <=> 16 Orthophosphate + 16 ADP + 8 Oxidized ferredoxin + 2 Ammonia + Hydrogen (R05185, EC 1.18.6.1). Catalysed by nitrogenase molybdenum-iron protein alpha chain: OTK00_000429; nitrogenase iron protein NifH: nifH; nitrogenase molybdenum-iron protein beta chain: OTK00_000430.
- D-Glucose 1-phosphate <=> UDP-glucose. UTP + D-Glucose 1-phosphate <=> Diphosphate + UDP-glucose (R00289, EC 2.7.7.9). Catalysed by UTP--glucose-1-phosphate uridylyltransferase: galU (OTK00_001558).
- UDP-glucose <=> UDP-glucuronate. UDP-glucose + H2O + 2 NAD+ <=> UDP-glucuronate + 2 NADH + 2 H+ (R00286, EC 1.1.1.22). Catalysed by UDPglucose 6-dehydrogenase: OTK00_002171.
- O-Phospho-L-serine <=> L-Serine. O-Phospho-L-serine + H2O <=> L-Serine + Orthophosphate (R00582, EC 3.1.3.3). Catalysed by phosphoserine phosphatase: OTK00_001306.
- Ethanol <=> Acetaldehyde. Ethanol + NAD+ <=> Acetaldehyde + NADH + H+ (R00754, EC 1.1.1.1). Catalysed by alcohol dehydrogenase: OTK00_002074.
- D-Fructose 1-phosphate <=> Glycerone phosphate. D-Fructose 1-phosphate <=> Glycerone phosphate + D-Glyceraldehyde (R02568, EC 4.1.2.13). Catalysed by fructose-bisphosphate aldolase, class II: fba.
- beta-D-Glucose <=> beta-D-Glucose 6-phosphate. ATP + beta-D-Glucose <=> ADP + beta-D-Glucose 6-phosphate (R01600, EC 2.7.1.2). Catalysed by glucokinase: OTK00_000485.
- alpha-D-Glucose <=> alpha-D-Glucose 6-phosphate. ATP + alpha-D-Glucose <=> ADP + alpha-D-Glucose 6-phosphate (R01786, EC 2.7.1.2). Catalysed by glucokinase: OTK00_000485.
- D-Glucuronate <=> D-Fructuronate (R01482, EC 5.3.1.12). Catalysed by glucuronate isomerase: uxaC.
- L-Homoserine <=> O-Phospho-L-homoserine. ATP + L-Homoserine <=> ADP + O-Phospho-L-homoserine (R01771, EC 2.7.1.39). Catalysed by homoserine kinase: thrB (OTK00_000696).
- O-Phospho-L-homoserine <=> L-Threonine. O-Phospho-L-homoserine + H2O <=> L-Threonine + Orthophosphate (R01466, EC 4.2.3.1). Catalysed by threonine synthase: thrC (OTK00_002011).
- L-Homoserine <=> L-Aspartate 4-semialdehyde. L-Homoserine + NAD+ <=> L-Aspartate 4-semialdehyde + NADH + H+ (R01773, EC 1.1.1.3). Catalysed by homoserine dehydrogenase: OTK00_000697.
- L-Homoserine <=> L-Aspartate 4-semialdehyde. L-Homoserine + NADP+ <=> L-Aspartate 4-semialdehyde + NADPH + H+ (R01775, EC 1.1.1.3). Catalysed by homoserine dehydrogenase: OTK00_000697.
- L-Homoserine <=> O-Succinyl-L-homoserine. Succinyl-CoA + L-Homoserine <=> CoA + O-Succinyl-L-homoserine (R01777, EC 2.3.1.46). Catalysed by homoserine O-acetyltransferase/O-succinyltransferase: OTK00_001586.
- (S)-Lactate <=> Pyruvate. (S)-Lactate + NAD+ <=> Pyruvate + NADH + H+ (R00703, EC 1.1.1.27). Catalysed by L-lactate dehydrogenase: OTK00_000736.
- D-Mannonate <=> D-Fructuronate. D-Mannonate + NAD+ <=> D-Fructuronate + NADH + H+ (R02454, EC 1.1.1.57). Catalysed by fructuronate reductase: OTK00_001728.
- N-Succinyl-LL-2,6-diaminoheptanedioate <=> LL-2,6-Diaminoheptanedioate. N-Succinyl-LL-2,6-diaminoheptanedioate + H2O <=> Succinate + LL-2,6-Diaminoheptanedioate (R02734, EC 3.5.1.18). Catalysed by succinyl-diaminopimelate desuccinylase: pepV (OTK00_000230).
- LL-2,6-Diaminoheptanedioate <=> meso-2,6-Diaminoheptanedioate (R02735, EC 5.1.1.7). Catalysed by diaminopimelate epimerase: dapF (OTK00_000669), dapF (OTK00_001890).
- meso-2,6-Diaminoheptanedioate <=> L-Lysine. meso-2,6-Diaminoheptanedioate <=> L-Lysine + CO2 (R00451, EC 4.1.1.20). Catalysed by diaminopimelate decarboxylase: lysA (OTK00_000607).
- L-Fuculose 1-phosphate <=> (S)-Lactaldehyde + Glycerone phosphate. L-Fuculose 1-phosphate <=> Glycerone phosphate + (S)-Lactaldehyde (R02262, EC 4.1.2.17). Catalysed by L-fuculose-phosphate aldolase: OTK00_002206.
- D-Allose 6-phosphate <=> D-Allulose 6-phosphate (R09030, EC 5.3.1.6). Catalysed by ribose 5-phosphate isomerase B: rpiB.
- 2,3,4,5-Tetrahydrodipicolinate <=> (2S,4S)-4-Hydroxy-2,3,4,5-tetrahydrodipicolinate. 2,3,4,5-Tetrahydrodipicolinate + NAD+ + H2O <=> (2S,4S)-4-Hydroxy-2,3,4,5-tetrahydrodipicolinate + NADH + H+ (R04198, EC 1.17.1.8). Catalysed by 4-hydroxy-tetrahydrodipicolinate reductase: dapB (OTK00_001579).
- 2,3,4,5-Tetrahydrodipicolinate <=> (2S,4S)-4-Hydroxy-2,3,4,5-tetrahydrodipicolinate. 2,3,4,5-Tetrahydrodipicolinate + NADP+ + H2O <=> (2S,4S)-4-Hydroxy-2,3,4,5-tetrahydrodipicolinate + NADPH + H+ (R04199, EC 1.17.1.8). Catalysed by 4-hydroxy-tetrahydrodipicolinate reductase: dapB.
- N-Succinyl-LL-2,6-diaminoheptanedioate <=> N-Succinyl-2-L-amino-6-oxoheptanedioate. N-Succinyl-LL-2,6-diaminoheptanedioate + 2-Oxoglutarate <=> N-Succinyl-2-L-amino-6-oxoheptanedioate + L-Glutamate (R04475, EC 2.6.1.17). Catalysed by acetylornithine/N-succinyldiaminopimelate aminotransferase: OTK00_000781.
- trans-3-Chloro-2-propene-1-ol <=> trans-3-Chloroallyl aldehyde. trans-3-Chloro-2-propene-1-ol + NAD+ <=> trans-3-Chloroallyl aldehyde + NADH + H+ (R05233, EC 1.1.1.1). Catalysed by alcohol dehydrogenase: OTK00_002074.
- cis-3-Chloro-2-propene-1-ol <=> cis-3-Chloroallyl aldehyde. cis-3-Chloro-2-propene-1-ol + NAD+ <=> cis-3-Chloroallyl aldehyde + NADH + H+ (R05234, EC 1.1.1.1). Catalysed by alcohol dehydrogenase: OTK00_002074.
- D-Mannonate <=> 2-Dehydro-3-deoxy-D-gluconate. D-Mannonate <=> 2-Dehydro-3-deoxy-D-gluconate + H2O (R05606, EC 4.2.1.8). Catalysed by mannonate dehydratase: uxuA (OTK00_001727).
- 1-Hydroxymethylnaphthalene <=> 1-Naphthaldehyde. 1-Hydroxymethylnaphthalene + NAD+ <=> 1-Naphthaldehyde + NADH + H+ (R06917, EC 1.1.1.1). Catalysed by alcohol dehydrogenase: OTK00_002074.
- (2-Naphthyl)methanol <=> 2-Naphthaldehyde. (2-Naphthyl)methanol + NAD+ <=> 2-Naphthaldehyde + NADH + H+ (R06927, EC 1.1.1.1). Catalysed by alcohol dehydrogenase: OTK00_002074.
- 2,4-Diamino-6-nitrotoluene <=> 2,4-Diamino-6-hydroxylaminotoluene (R08034, EC 1.2.7.1). Catalysed by pyruvate ferredoxin oxidoreductase alpha subunit: OTK00_000906, porA; pyruvate ferredoxin oxidoreductase beta subunit: OTK00_001709; pyruvate ferredoxin oxidoreductase delta subunit: OTK00_001711; pyruvate ferredoxin oxidoreductase gamma subunit: OTK00_000905, OTK00_001712; anaerobic carbon-monoxide dehydrogenase iron sulfur subunit: OTK00_000295, OTK00_000331, OTK00_000673.

Modules complete in this genome:
- Pentose phosphate pathway, non-oxidative phase, fructose-6P => ribose-5P (M00007)
- Phosphate acetyltransferase-acetate kinase pathway, acetyl-CoA => acetate (M00579)
- Nitrogen fixation, nitrogen => ammonia (M00175)

Related pathways:
- Glycolysis / Gluconeogenesis; Citrate cycle (TCA cycle); Pentose phosphate pathway; Fructose and mannose metabolism; Purine metabolism; Glycine, serine and threonine metabolism; Lysine biosynthesis; Tyrosine metabolism; Phenylalanine metabolism; Phosphonate and phosphinate metabolism; Pyruvate metabolism; Chloroalkane and chloroalkene degradation; Naphthalene degradation; Glyoxylate and dicarboxylate metabolism; Nitrotoluene degradation; Methane metabolism; Carbon fixation by Calvin cycle; Other carbon fixation pathways; Vitamin B6 metabolism; Nicotinate and nicotinamide metabolism; Nitrogen metabolism; Sulfur metabolism
